Methane metabolism in an organism or community that the file does not name
Subsystem of 355277.4.JB197 (O2U/Lepto-Gluc-Metab), a genome-scale metabolic model of an organism or community that the file does not name. It holds 8 reactions and 10 genes.
The model file names no subsystems; reactions are grouped by the subsystem or pathway that their identifiers have in BiGG, VMH, KEGG or MetaCyc, so a group may be only a fragment of its pathway.
The model names genes by KEGG entries, such as fpf:DCC35_03270. These are probably homologs, not this organism's own genes.

1. Coenzyme B:coenzyme M:methanophenazine oxidoreductase (rxn03126_c), EC 1.8.98.1
   CoM-S-S-CoB + Dihydromethanophenazine <=> HTP + Methanophenazine + CoM  (cytosol)
   Genes: fpf:DCC35_03270

2. Methylamine:L-glutamate N-methyltransferase (rxn01160_c), EC 2.1.1.21
   Methanamine + L-Glutamate <=> N-Methyl-L-glutamate + NH3  (cytosol)
   Genes: nwa:Nwat_2963 or mfv:Mfer_1106 or mol:YLM1_0399

3. 5,10-methylenetetrahydromethanopterin:glycine hydroxymethyltransferase (rxn15964_c), EC 2.1.2.-, 2.1.2.1
   H4MPT + L-Serine <=> 5,10-Methylenetetrahydromethanopterin + H2O + Glycine  (cytosol)
   Genes: lbj:LBJ_2130

4. Fructose-Bisphosphate Aldolase, Putative (rxn31335_c), EC 4.1.2.13
   Glycerone-phosphate + Glyceraldehyde3-phosphate <=> D-fructose-1,6-bisphosphate  (cytosol)
   Genes: lbj:LBJ_1098

5. Phosphofructokinase (rxn34257_c), EC 2.7.1.11
   ATP + D-fructose-6-phosphate <=> D-fructose-1,6-bisphosphate + ADP + H+  (cytosol)
   Genes: lbj:LBJ_4094

6. Fructose-1,6-Bisphosphatase, Putative / D-Fructose-1,6-Bisphosphate 1-Phosphohydrolase, Putative / Fbpase, Putative (rxn31218_c), EC 3.1.3.11
   H2O + D-fructose-1,6-bisphosphate <=> Phosphate + D-fructose-6-phosphate  (cytosol)
   Genes: lbj:LBJ_1370

7. carbon-monoxide,water:ferredoxin oxidoreductase (rxn33380_c), EC 1.2.7.4
   CO2 + 3 H+ + Reducedferredoxin <=> H2O + CO + Oxidizedferredoxin  (cytosol)
   Genes: tsl:A3L11_05140

8. Formate dehydrogenase (NADP+) (rxn33750_c), EC 1.17.1.10, 1.2.1.43
   NADP + Formate => NADPH + CO2  (cytosol)
   Genes: dao:Desac_2111